Peptidoglycan biosynthesis in Prochlorococcus marinus (strain MIT 9215)
Subsystem of Path2Models BMID000000141298, a genome-scale metabolic model of Prochlorococcus marinus (strain MIT 9215). It holds 14 reactions and 11 genes.
The model assigns no subsystems; reactions are grouped by the KEGG pathway of their KEGG reaction, so a group may be only a fragment of its pathway. Arrows are two-way because the pipeline did not curate directions.

reaction | equation | compartment | EC | gene rule | PMID
UDP-N-acetylmuramoyl-L-alanyl-D-glutamyl-meso-2,6-diaminoheptanedioate:D-alanyl-D-alanine ligase(ADP-forming) | H(+) + UDP-N-acetylmuramoyl-L-alanyl-D-glutamyl-6-carboxy-L-lysyl-D-alanyl-D-alanine + ADP + phosphate <=> UDP-N-acetylmuramoyl-L-alanyl-D-gamma-glutamyl-meso-2,6-diaminoheptanedioate(4-) + ATP + D-alanyl-D-alanine | intracellular | 6.3.2.10, 6.3.2.15 | P9215_06921 | -
D-alanine:D-alanine ligase (ADP-forming) | H(+) + D-alanyl-D-alanine + ADP + phosphate <=> 2 D-alanine zwitterion + ATP | intracellular | 6.3.2.4 | P9215_15351 | -
UDP-N-acetylmuramoyl-L-alanyl-D-glutamyl-L-lysine:alanyl-D-alanine ligase (ADP-forming) | H(+) + ADP + UDP-N-acetyl-alpha-D-muramoyl-L-alanyl-gamma-D-glutamyl-L-lysyl-D-alanyl-D-alanine + phosphate <=> ATP + D-alanyl-D-alanine + UDP-N-acetylmuramoyl-L-alanyl-D-gamma-glutamyl-L-lysine(3-) | intracellular | 6.3.2.10 | P9215_06921 | -
UDP-N-acetylmuramoyl-L-alanyl-D-glutamate:(L)-meso-2,6-diaminoheptanedioate gamma-ligase (ADP-forming) | H(+) + UDP-N-acetylmuramoyl-L-alanyl-D-gamma-glutamyl-meso-2,6-diaminoheptanedioate(4-) + ADP + phosphate <=> ATP + meso-2,6-diaminopimelic acid dizwitterion + UDP-N-acetylmuramoyl-L-alanyl-D-glutamate(4-) | intracellular | 6.3.2.13 | P9215_04891 | -
UDP-N-acetylmuramoyl-L-alanine:D-glutamate ligase(ADP-forming) | H(+) + ADP + phosphate + UDP-N-acetylmuramoyl-L-alanyl-D-glutamate(4-) <=> UDP-N-acetylmuramoyl-L-alaninate(3-) + ATP + D-glutamate | intracellular | 6.3.2.9 | P9215_15941 | -
UDP-N-acetylmuramate:L-alanine ligase (ADP-forming) | H(+) + UDP-N-acetylmuramoyl-L-alaninate(3-) + ADP + phosphate <=> ATP + L-alanine zwitterion + UDP-N-acetyl-alpha-D-muramate | intracellular | 6.3.2.8 | P9215_00211 | -
UDP-N-acetylmuramate:NADP+ oxidoreductase | H(+) + NADH(2-) + UDP-N-acetyl-3-O-(1-carboxylatovinyl)-alpha-D-glucosamine <=> UDP-N-acetyl-alpha-D-muramate + NAD(+) | intracellular | 1.1.1.158 | P9215_00201 | -
UDP-N-acetylmuramate:NADP+ oxidoreductase | H(+) + UDP-N-acetyl-3-O-(1-carboxylatovinyl)-alpha-D-glucosamine + NADPH <=> NADP(+) + UDP-N-acetyl-alpha-D-muramate | intracellular | 1.1.1.158 | P9215_00201 | -
undecaprenyl-diphosphate phosphohydrolase | H2O + Undecaprenyl diphosphate <=> H(+) + ditrans,octacis-undecaprenyl phosphate + phosphate | intracellular | 3.6.1.27 | P9215_09341 | -
UDPMurAc(oyl-L-Ala-D-gamma-Glu-L-Lys-D-Ala-D-Ala):undecaprenyl-phosphate phospho-N-acetylmuramoyl-pentapeptide-transferase | undecaprenyldiphosphonato-N-acetylmuramoyl-L-alanyl-D-gamma-glutamyl-L-lysyl-D-alanyl-D-alanine + UMP(2-) <=> UDP-N-acetyl-alpha-D-muramoyl-L-alanyl-gamma-D-glutamyl-L-lysyl-D-alanyl-D-alanine + ditrans,octacis-undecaprenyl phosphate | intracellular | 2.7.8.13 | P9215_19821 | -
UDP-N-acetylmuramoyl-L-alanyl-gamma-D-glutamyl-meso-2,6-diaminopimeloyl-D-alanyl-D-alanine:undecaprenyl-phosphate phospho-N-acetylmuramoyl-pentapeptide-transferase | UDP-N-acetylmuramoyl-L-alanyl-D-glutamyl-6-carboxy-L-lysyl-D-alanyl-D-alanine + ditrans,octacis-undecaprenyl phosphate <=> N-acetylmuramoyl-L-alanyl-D-glutamyl-meso-2,6-diaminopimelyl-D-alanyl-D-alanine-diphosphoundecaprenol + UMP(2-) | intracellular | 2.7.8.13 | P9215_19821 | -
UDP-N-acetyl-D-glucosamine:undecaprenyl-diphospho-N-acetylmuramoyl-L-alanyl-gamma-D-glutamyl-meso-2,6-diaminopimeloyl-D-alanyl-D-alanine 4-beta-N-acetylglucosaminlytransferase | H(+) + N-acetylmuramoyl-L-alanyl-D-glutamyl-meso-2,6-diaminopimelyl-D-alanyl-D-alanine-diphosphoundecaprenyl-N-acetylglucosamine + UDP <=> N-acetylmuramoyl-L-alanyl-D-glutamyl-meso-2,6-diaminopimelyl-D-alanyl-D-alanine-diphosphoundecaprenol + UDP-N-acetyl-alpha-D-glucosamine(2-) | intracellular | 2.4.1.227 | P9215_02151 | -
Phosphoenolpyruvate:UDP-N-acetyl-D-glucosamine 1-carboxyvinyl-transferase | UDP-N-acetyl-alpha-D-glucosamine(2-) + phosphoenolpyruvate <=> UDP-N-acetyl-3-O-(1-carboxylatovinyl)-alpha-D-glucosamine + phosphate | intracellular | 2.5.1.7 | P9215_00391 or P9215_15281 | -
UDP-N-acetyl-D-glucosamine:N-acetyl-alpha-D-muramyl(oyl-L-Ala-gamma-D-Glu-L-Lys-D-Ala-D-Ala)-diphosphoundecaprenol 4-beta-N-acetylglucosaminlytransferase | H(+) + undecaprenyldiphosphonato-N-acetyl-(N-acetylglucosaminyl)muramoyl-L-alanyl-gamma-D-glutamyl-L-lysyl-D-alanyl-D-alanine + UDP <=> undecaprenyldiphosphonato-N-acetylmuramoyl-L-alanyl-D-gamma-glutamyl-L-lysyl-D-alanyl-D-alanine + UDP-N-acetyl-alpha-D-glucosamine(2-) | intracellular | 2.4.1.227 | P9215_02151 | -